Propanoate metabolism in an organism or community that the file does not name
Subsystem of SRR9220351.asm1 (Gibbons-Lab/2021_microbiome_course_data), a genome-scale metabolic model of an organism or community that the file does not name. It holds 4 reactions and 2 genes.
The model file names no subsystems; reactions are grouped by the subsystem or pathway that their identifiers have in BiGG, VMH, KEGG or MetaCyc, so a group may be only a fragment of its pathway.

1. APAT_1
   ATP + Propionate (n-C3:0) <-> Propionyladenylate + Diphosphate  (cytosol)
   Genes: k141_133_5

2. PACPT_1
   Coenzyme A + Propionyladenylate <-> AMP + Propanoyl-CoA  (cytosol)
   Genes: k141_133_5

3. Propionyl-CoA carboxylase (PPCOAC), EC 6.4.1.3
   ATP + Bicarbonate + Propanoyl-CoA -> ADP + H+ + (S)-Methylmalonyl-CoA + Phosphate  (cytosol)
   Genes: k141_48_34
   Rhea 23720, 23721; KEGG R01859; MetaNetX MNXR103100

4. (S)-Methylmalonate semialdehyde:NAD+ oxidoreductase (CoA-propanoylating) (MMTSAO), EC 1.2.1.27
   Coenzyme A + (S)-Methylmalonate semialdehyde + Nicotinamide adenine dinucleotide -> CO2 + Nicotinamide adenine dinucleotide - reduced + Propanoyl-CoA  (cytosol)
   Rhea 31047, 31048; KEGG R00935; MetaNetX MNXR101666

Genes: k141_133_5, k141_48_34